Pathway: Inositol phosphate metabolism - Sulfitobacter sp. CB2047
KEGG pathway sulb00562
Organism: Sulfitobacter sp. CB2047 (Prokaryotes > Bacteria > Alphaproteobacteria > Sulfitobacter)
The steps and any description are KEGG's general ones. This genome's genes are matched to them by orthology.
Only part of this genome's gene assignments is listed here.
Class: Metabolism > Carbohydrate metabolism

[Reactions]
* 3-Oxopropanoate => Acetyl-CoA. 3-Oxopropanoate + CoA + NAD+ <=> Acetyl-CoA + CO2 + NADH + H+ (R00705, EC 1.2.1.18, 1.2.1.27). Catalysed by malonate-semialdehyde dehydrogenase (acetylating) / methylmalonate-semialdehyde dehydrogenase: IV89_002082.
* 3-Oxopropanoate => Acetyl-CoA. 3-Oxopropanoate + CoA + NADP+ <=> Acetyl-CoA + CO2 + NADPH + H+ (R00706, EC 1.2.1.18). Catalysed by malonate-semialdehyde dehydrogenase (acetylating) / methylmalonate-semialdehyde dehydrogenase: IV89_002082.
* Glycerone phosphate => D-Glyceraldehyde 3-phosphate. D-Glyceraldehyde 3-phosphate <=> Glycerone phosphate (R01015, EC 5.3.1.1). Catalysed by triosephosphate isomerase (TIM): IV89_002045.
